Cardiolipin Biosynthesis CL(14:0/17:0/i-17:0/24:0) (SMP0200445)

Organism: Homo sapiens
Category: Metabolic

Summary
Cardiolipin (CL) is an important component of the inner mitochondrial membrane where it constitutes about 20% of the total lipid composition. It is essential for the optimal function of numerous enzymes that are involved in mitochondrial energy metabolism (Wikipedia). Cardiolipin biosynthesis occurs mainly in the mitochondria, but there also exists an alternative synthesis route for CDP-diacylglycerol that takes place in the endoplasmic reticulum. This second route may supplement this pathway. All membrane-localized enzymes are coloured dark green in the image. First, dihydroxyacetone phosphate (or glycerone phosphate) from glycolysis is used by the cytosolic enzyme glycerol-3-phosphate dehydrogenase [NAD(+)] to synthesize sn-glycerol 3-phosphate. Second, the mitochondrial outer membrane enzyme glycerol-3-phosphate acyltransferase esterifies an acyl-group to the sn-1 position of sn-glycerol 3-phosphate to form 1-acyl-sn-glycerol 3-phosphate (lysophosphatidic acid or LPA). Third, the enzyme 1-acyl-sn-glycerol-3-phosphate acyltransferase converts LPA into phosphatidic acid (PA or 1,2-diacyl-sn-glycerol 3-phosphate) by esterifying an acyl-group to the sn-2 position of the glycerol backbone. PA is then transferred to the inner mitochondrial membrane to continue cardiolipin synthesis. Fourth, magnesium-dependent phosphatidate cytidylyltransferase catalyzes the conversion of PA into CDP-diacylglycerol. Fifth, CDP-diacylglycerol--glycerol-3-phosphate 3-phosphatidyltransferase synthesizes phosphatidylglycerophosphate (PGP). Sixth, phosphatidylglycerophosphatase and protein-tyrosine phosphatase dephosphorylates PGP to form phosphatidylglycerol (PG). Last, cardiolipin synthase catalyzes the synthesis of cardiolipin by transferring a phosphatidyl group from a second CDP-diacylglycerol to PG. It requires a divalent metal cation cofactor.

References
PMID 16678169, PMID 21173190, PMID 22409430, PMID 18238778, PMID 24549054, PMID 7772607, PMID 14702039, PMID 17974005